Toluene degradation (SMP0646339)

Organism: Neisseria gonorrhoeae NCCP11945
Category: Metabolite Pathway / Metabolic
Propagated by homology from SMP0246278

Description
Toluene degradation allows bacteria to use toluene, a common environmental pollutant, as both a carbon and energy source. Toluene enters the bacterial cell by passive diffusion due to its hydrophobic nature. Once within the cell, toluene undergoes a variety of enzymatic reactions. The first step is for the Gamma-Subunit of benzylsuccinate synthase to convert it into benzylsuccinate. This intermediate is then converted to Benzylsuccinyl-CoA by subunit of Benzylsuccinate CoA-transferases. Subsequently, Benzylsuccinyl-CoA undergoes a series of enzymatic reactions to form Benzoylsuccinyl-CoA, and finally benzoyl-CoA, which enters the benzoate degradation pathway, providing the bacteria with energy and carbon for growth and survival.